Cardiolipin Biosynthesis CL(14:0/14:0/14:1(9Z)/20:1(13Z)) (SMP0007255, PW008113)

Organism: Saccharomyces cerevisiae
Category: Metabolic

Description:
The biosynthesis of cardiolipin (CL) begins in the endoplasmic reticulum. Glycerone phosphate interacts with an NADPH resulting in the release of NADP and glycerol 3-phosphate. Glycerol 3-phosphate reacts with glycerol-3-phosphate O-acyltransferase resulting in the release of 1-acyl-sn-glycerol 3-phosphate (lysophosphatidic acid or LysoPA). The resulting compound reacts with an acyl-CoA via lysophosphatidate acyltransferase, resulting in the release of a phosphatidic acid (PA or 1,2-diacyl-sn-glycerol 3-phosphate). Phosphatidic acid is transported to the mitochondrial outer membrane. Once in, it gets transported into the mitochondrial inner membrane. The phosphatidic acid reacts with cytidine triphosphate through a phosphatidate cytidyltransferase resulting in the release of a CDP-diacylglycerol (CDP-DG). The resulting compound reacts with a glycerol 3-phosphate through a CDP-diacylglycerol-glycerol-3-phosphate 3-phosphatidyltransferase resulting in the release of cytidine monophosphate and phosphatidylglycerophosphate (PGP). PGP reacts with phosphatidylglycerophosphatase GEP4 resulting in the release of phosphatidylglycerol (PG). PG reacts with a CDP-DG through a cardiolipin synthase resulting in the release of CL and cytidine monophosphate. Cardiolipin remodelling begins with the removal of an acyl chain to form 1-monolysocardiolipin (1-MLCL) via the lipase Cld1p. This is followed by the enzyme Taz1p transferring an acyl chain from a phospholipid (e.g. phosphatidylcholine) to reform cardiolipin.

Steps:
1. Hydrogen Ion + Glycerone phosphate + NADPH => NADP + Glycerol 3-phosphate
2. (2E)-Hexadecenoyl-CoA + Glycerol 3-phosphate => Coenzyme A + 1-palmitoylglycerol 3-phosphate; catalyst: Glycerol-3-phosphate O-acyltransferase (GPT2, SCT1)
3. Palmityl-CoA + 1-palmitoylglycerol 3-phosphate => Coenzyme A + PA(14:0/14:0); catalyst: oleoyl-CoA: lysophosphatidate acyltransferase (LOA1, ALE1, TGL4, SLC1, TGL5)
4. Transport: PA(14:0/14:0) [Mitochondrial Outer Membrane] => PA(14:0/14:0) [Inner Membrane]; transporter: Ups1/Mdm35p heterodimer (UPS1, MDM35)
5. Transport: PA(14:0/14:0) [Endoplasmic Reticulum] => PA(14:0/14:0) [Mitochondrial Outer Membrane]; transporter: ERMES COMPLEX (MMM1, MDM12, MDM10, MDM34)
6. PA(14:0/14:0) + Cytidine triphosphate + Hydrogen Ion => CDP-DG(14:0/14:0) + Pyrophosphate; catalyst: Phosphatidate cytidylyltransferase (CDS1, TAM41); EC 2.7.7.41
7. CDP-DG(14:0/14:0) + Glycerol 3-phosphate => Cytidine monophosphate + Hydrogen Ion + PGP(14:0/14:0); catalyst: CDP-diacylglycerol--glycerol-3-phosphate 3-phosphatidyltransferase (PGS1); EC 2.7.8.5
8. Water + PGP(14:0/14:0) => PG(14:0/14:0) + Phosphate; catalyst: Phosphatidylglycerophosphatase GEP4, mitochondrial (GEP4); EC 3.1.3.27
9. CDP-DG(14:1(9Z)/20:1(13Z)) + PG(14:0/14:0) => Cytidine monophosphate + Hydrogen Ion + CL(14:0/14:0/14:1(9Z)/20:1(13Z)); catalyst: Cardiolipin synthase (CMP-forming) (CRD1); EC 2.7.8.41
10. CL(14:0/14:0/14:1(9Z)/20:1(13Z)) => CL(14:0/14:0/14:1(9Z)/20:1(13Z)) (the change is not specified)
11. CL(14:0/14:0/14:1(9Z)/20:1(13Z)) => 1-MLCL(0:0/14:0/14:0/14:1(9Z)); catalyst: lipase Cldp1 (CENPK1137D_3078)
12. 1-MLCL(0:0/14:0/14:0/14:1(9Z)) => 2-MLCL(14:0/14:0/14:1(9Z)/0:0)
13. 2-MLCL(14:0/14:0/14:1(9Z)/0:0) => 2-MLCL(14:0/14:0/14:1(9Z)/0:0) (the change is not specified)
14. 2-MLCL(14:0/14:0/14:1(9Z)/0:0) => CL(14:0/14:0/14:1(9Z)/20:1(13Z)); catalyst: transacylase Taz1p (CENPK1137D_1833)

Proteins:
Glycerol-3-phosphate O-acyltransferase 2 (GPT2, P36148); Glycerol-3-phosphate O-acyltransferase 1 (SCT1, P32784); acyl-CoA:lyso-phospholipid acyltransferase (ALE1, Q08548); Probable 1-acyl-sn-glycerol-3-phosphate acyltransferase (SLC1, P33333); Lipase 4 (TGL4, P36165); Lysophosphatidic acid:oleoyl-CoA acyltransferase 1 (LOA1, Q06508); Lipase 5 (TGL5, Q12043); CDP-diacylglycerol--glycerol-3-phosphate 3-phosphatidyltransferase (PGS1, P25578); Phosphatidate cytidylyltransferase, mitochondrial (TAM41, P53230); Phosphatidylglycerophosphatase GEP4, mitochondrial (GEP4, P38812); Protein UPS1, mitochondrial (UPS1, Q05776); Mitochondrial distribution and morphology protein 34 (MDM34, P53083); Phosphatidate cytidylyltransferase (CDS1, P38221); Mitochondrial distribution and morphology protein 35 (MDM35, O60200); Maintenance of mitochondrial morphology protein 1 (MMM1, P41800); Mitochondrial distribution and morphology protein 10 (MDM10, P18409); Mitochondrial distribution and morphology protein 12 (MDM12, Q92328); Cardiolipin synthase (CMP-forming) (CRD1, Q07560); lipase Cldp1 (CENPK1137D_3078, N1P9W4); transacylase Taz1p (CENPK1137D_1833, N1NWI7)

Metabolites:
(2E)-Hexadecenoyl-CoA; 1-MLCL(0:0/14:0/14:0/14:1(9Z)); 1-palmitoylglycerol 3-phosphate; 2-MLCL(14:0/14:0/14:1(9Z)/0:0); CDP-DG(14:0/14:0); CDP-DG(14:1(9Z)/20:1(13Z)); CL(14:0/14:0/14:1(9Z)/20:1(13Z)); Coenzyme A; Cytidine monophosphate; Cytidine triphosphate; Glycerol 3-phosphate; Glycerone phosphate; Hydrogen Ion; NADP; NADPH; PA(14:0/14:0); PG(14:0/14:0); PGP(14:0/14:0); Palmityl-CoA; Phosphate; Pyrophosphate; Water